One subsystem of AGORA2 Streptococcus equi subsp equi 4047, a genome-scale metabolic model of Streptococcus equi subsp equi 4047, version 2.01: 3 reactions and 3 genes.

1. Alanyl Aminopeptidase (Cys-Gly), EC 3.4.11.1, 3.4.11.2, 3.4.11.23, 3.4.13.-, 3.4.13.18
   L-cysteinylglycine + H2O → L-cysteine + Glycine  (cytosol)
   Genes: ((g.26915.CDS.453)) or ((g.26915.CDS.679))

2. Gamma-glutamyltransferase, EC 2.3.2.2
   L-cysteinylglycine + L-glutamate → Reduced glutathione + H2O  (cytosol)

3. glutathione disulfide reductase, EC 1.8.1.7
   2 Reduced glutathione + NADP+ ⇌ Oxidized glutathione + H+ + NADPH  (cytosol)
   Genes: g.26915.CDS.1708

Subsystem: Glutathione metabolism